One subsystem of AGORA 1.03 Eubacterium siraeum DSM 15702, a genome-scale metabolic model of Eubacterium siraeum DSM 15702: 83 reactions and 7 genes.

reaction | equation | compartment | EC | gene rule | PMID
3-oxoacyl-[acyl-carrier-protein] synthase (n-C10:0) | proton + Malonyl-[acyl-carrier protein] + Octanoyl-ACP (n-C8:0ACP) -> 3-Oxodecanoyl-[acyl-carrier protein] + acyl carrier protein + carbon dioxide | cytosol | 2.3.1.86 | 428128.7.peg.1596 and 428128.7.peg.1599 | -
3-oxoacyl-[acyl-carrier-protein] reductase (n-C10:0) | 3-Oxodecanoyl-[acyl-carrier protein] + proton + Nicotinamide adenine dinucleotide phosphate - reduced <-> (R)-3-Hydroxydecanoyl-[acyl-carrier protein] + Nicotinamide adenine dinucleotide phosphate | cytosol | 1.1.1.100, 2.3.1.-, 2.3.1.85 | 428128.7.peg.1236 or 428128.7.peg.1598 or 428128.7.peg.534 or 428128.7.peg.549 | -
3-hydroxyacyl-[acyl-carrier-protein] dehydratase (n-C10:0) | (R)-3-Hydroxydecanoyl-[acyl-carrier protein] -> Water + trans-Dec-2-enoyl-[acyl-carrier protein] | cytosol | 2.3.1.-, 2.3.1.85, 2.3.1.86 | 428128.7.peg.1601 | -
acyl-[acyl-carrier-protein] synthetase  (n-C12:0) | acyl carrier protein + ATP + laurate -> AMP + Dodecanoyl-ACP (n-C12:0ACP) + Diphosphate | cytosol | 6.2.1. | - | -
3-oxoacyl-[acyl-carrier-protein] synthase (n-C14:0) | Dodecanoyl-ACP (n-C12:0ACP) + proton + Malonyl-[acyl-carrier protein] -> 3-Oxotetradecanoyl-[acyl-carrier protein] + acyl carrier protein + carbon dioxide | cytosol | 2.3.1.86 | 428128.7.peg.1596 and 428128.7.peg.1599 | -
3-oxoacyl-[acyl-carrier-protein] reductase (n-C14:0) | 3-Oxotetradecanoyl-[acyl-carrier protein] + proton + Nicotinamide adenine dinucleotide phosphate - reduced <-> (R)-3-Hydroxytetradecanoyl-[acyl-carrier protein] + Nicotinamide adenine dinucleotide phosphate | cytosol | 1.1.1.100, 2.3.1.-, 2.3.1.85 | 428128.7.peg.1236 or 428128.7.peg.1598 or 428128.7.peg.534 or 428128.7.peg.549 | -
3-hydroxyacyl-[acyl-carrier-protein] dehydratase (n-C14:0) | (R)-3-Hydroxytetradecanoyl-[acyl-carrier protein] -> Water + trans-Tetradec-2-enoyl-[acyl-carrier protein] | cytosol | 2.3.1.-, 2.3.1.85, 2.3.1.86 | 428128.7.peg.1601 | -
10-methyl-undecanoyl-ACPmalonyl-[acyl-carrier-protein] C-acyltransferase (decarboxylating) | 10-methyl-undecanoyl-ACP + proton + Malonyl-[acyl-carrier protein] -> 12-methyl-3-oxo-tridecanoyl-ACP + acyl carrier protein + carbon dioxide | cytosol | - | 428128.7.peg.1596 and 428128.7.peg.1599 | -
12-methyl-3-oxo-tridecanoyl-ACPNADP+ oxidoreductase | 12-methyl-3-oxo-tridecanoyl-ACP + proton + Nicotinamide adenine dinucleotide phosphate - reduced <-> 12-methyl-3-hydroxy-tridecanoyl-ACP + Nicotinamide adenine dinucleotide phosphate | cytosol | - | 428128.7.peg.1236 or 428128.7.peg.1598 or 428128.7.peg.534 or 428128.7.peg.549 | -
12-methyl-3-hydroxy-tridecanoyl-ACP hydro-lyase | 12-methyl-3-hydroxy-tridecanoyl-ACP -> 12-methyl-trans-tridec-2-enoyl-ACP + Water | cytosol | - | 428128.7.peg.1601 | -
10-methyl-dodecanoyl-ACPmalonyl-[acyl-carrier-protein] C-acyltransferase (decarboxylating) | 10-methyl-dodecanoyl-ACP + proton + Malonyl-[acyl-carrier protein] -> 12-methyl-3-oxo-tetra-decanoyl-ACP + acyl carrier protein + carbon dioxide | cytosol | - | 428128.7.peg.1596 and 428128.7.peg.1599 | -
12-methyl-3-oxo-tetra-decanoyl-ACPNADP+ oxidoreductase | 12-methyl-3-oxo-tetra-decanoyl-ACP + proton + Nicotinamide adenine dinucleotide phosphate - reduced <-> 12-methyl-3-hydroxy-tetra-decanoyl-ACP + Nicotinamide adenine dinucleotide phosphate | cytosol | - | 428128.7.peg.1236 or 428128.7.peg.1598 or 428128.7.peg.534 or 428128.7.peg.549 | -
12-methyl-3-hydroxy-tetra-decanoyl-ACP hydro-lyase | 12-methyl-3-hydroxy-tetra-decanoyl-ACP -> 12-methyl-trans-tetra-dec-2-enoyl-ACP + Water | cytosol | - | 428128.7.peg.1601 | -
11-methyl-dodecanoyl-ACPmalonyl-[acyl-carrier-protein] C-acyltransferase (decarboxylating) | 11-methyl-dodecanoyl-ACP + proton + Malonyl-[acyl-carrier protein] -> 13-methyl-3-oxo-tetra-decanoyl-ACP + acyl carrier protein + carbon dioxide | cytosol | - | 428128.7.peg.1596 and 428128.7.peg.1599 | -
13-methyl-3-oxo-tetra-decanoyl-ACPNADP+ oxidoreductase | 13-methyl-3-oxo-tetra-decanoyl-ACP + proton + Nicotinamide adenine dinucleotide phosphate - reduced <-> 13-methyl-3-hydroxy-tetra-decanoyl-ACP + Nicotinamide adenine dinucleotide phosphate | cytosol | - | 428128.7.peg.1236 or 428128.7.peg.1598 or 428128.7.peg.534 or 428128.7.peg.549 | -
13-methyl-3-hydroxy-tetra-decanoyl-ACP hydro-lyase | 13-methyl-3-hydroxy-tetra-decanoyl-ACP -> 13-methyl-trans-tetra-dec-2-enoyl-ACP + Water | cytosol | - | 428128.7.peg.1601 | -
3-oxoacyl-[acyl-carrier-protein] synthase (n-C12:0) | Decanoyl-ACP (n-C10:0ACP) + proton + Malonyl-[acyl-carrier protein] -> 3-Oxododecanoyl-[acyl-carrier protein] + acyl carrier protein + carbon dioxide | cytosol | 2.3.1.86 | 428128.7.peg.1596 and 428128.7.peg.1599 | -
3-oxoacyl-[acyl-carrier-protein] reductase (n-C12:0) | 3-Oxododecanoyl-[acyl-carrier protein] + proton + Nicotinamide adenine dinucleotide phosphate - reduced <-> (R)-3-Hydroxydodecanoyl-[acyl-carrier protein] + Nicotinamide adenine dinucleotide phosphate | cytosol | 1.1.1.100, 2.3.1.-, 2.3.1.85 | 428128.7.peg.1236 or 428128.7.peg.1598 or 428128.7.peg.534 or 428128.7.peg.549 | -
3-hydroxyacyl-[acyl-carrier-protein] dehydratase (n-C12:0) | (R)-3-Hydroxydodecanoyl-[acyl-carrier protein] -> Water + trans-Dodec-2-enoyl-[acyl-carrier protein] | cytosol | 2.3.1.-, 2.3.1.85, 2.3.1.86 | 428128.7.peg.1601 | -
12-methyl-tridecanoyl-ACPmalonyl-[acyl-carrier-protein] C-acyltransferase (decarboxylating) | 12-methyl-tridecanoyl-ACP + proton + Malonyl-[acyl-carrier protein] -> 14-methyl-3-oxo-pentadecanoyl-ACP + acyl carrier protein + carbon dioxide | cytosol | - | 428128.7.peg.1596 and 428128.7.peg.1599 | -
14-methyl-3-oxo-pentadecanoyl-ACPNADP+ oxidoreductase | 14-methyl-3-oxo-pentadecanoyl-ACP + proton + Nicotinamide adenine dinucleotide phosphate - reduced <-> 14-methyl-3-hydroxy-pentadecanoyl-ACP + Nicotinamide adenine dinucleotide phosphate | cytosol | - | 428128.7.peg.1236 or 428128.7.peg.1598 or 428128.7.peg.534 or 428128.7.peg.549 | -
14-methyl-3-hydroxy-pentadecanoyl-ACP hydro-lyase | 14-methyl-3-hydroxy-pentadecanoyl-ACP -> 14-methyl-trans-pentadec-2-enoyl-ACP + Water | cytosol | - | 428128.7.peg.1601 | -
12-methyl-tetra-decanoyl-ACPmalonyl-[acyl-carrier-protein] C-acyltransferase (decarboxylating) | 12-methyl-tetra-decanoyl-ACP + proton + Malonyl-[acyl-carrier protein] -> 14-methyl-3-oxo-hexa-decanoyl-ACP + acyl carrier protein + carbon dioxide | cytosol | - | 428128.7.peg.1596 and 428128.7.peg.1599 | -
14-methyl-3-oxo-hexa-decanoyl-ACPNADP+ oxidoreductase | 14-methyl-3-oxo-hexa-decanoyl-ACP + proton + Nicotinamide adenine dinucleotide phosphate - reduced <-> 14-methyl-3-hydroxy-hexa-decanoyl-ACP + Nicotinamide adenine dinucleotide phosphate | cytosol | - | 428128.7.peg.1236 or 428128.7.peg.1598 or 428128.7.peg.534 or 428128.7.peg.549 | -
14-methyl-3-hydroxy-hexa-decanoyl-ACP hydro-lyase | 14-methyl-3-hydroxy-hexa-decanoyl-ACP -> 14-methyl-trans-hexa-dec-2-enoyl-ACP + Water | cytosol | - | 428128.7.peg.1601 | -
13-methyl-tetra-decanoyl-ACPmalonyl-[acyl-carrier-protein] C-acyltransferase (decarboxylating) | 13-methyl-tetra-decanoyl-ACP + proton + Malonyl-[acyl-carrier protein] -> 15-methyl-3-oxo-hexa-decanoyl-ACP + acyl carrier protein + carbon dioxide | cytosol | - | 428128.7.peg.1596 and 428128.7.peg.1599 | -
15-methyl-3-oxo-hexa-decanoyl-ACPNADP+ oxidoreductase | 15-methyl-3-oxo-hexa-decanoyl-ACP + proton + Nicotinamide adenine dinucleotide phosphate - reduced <-> 15-methyl-3-hydroxy-hexa-decanoyl-ACP + Nicotinamide adenine dinucleotide phosphate | cytosol | - | 428128.7.peg.1236 or 428128.7.peg.1598 or 428128.7.peg.534 or 428128.7.peg.549 | -
15-methyl-3-hydroxy-hexa-decanoyl-ACP hydro-lyase | 15-methyl-3-hydroxy-hexa-decanoyl-ACP -> 15-methyl-trans-hexa-dec-2-enoyl-ACP + Water | cytosol | - | 428128.7.peg.1601 | -
3-oxoacyl-[acyl-carrier-protein] synthase (n-C16:0) | proton + Malonyl-[acyl-carrier protein] + Myristoyl-ACP (n-C14:0ACP) -> 3-Oxohexadecanoyl-[acyl-carrier protein] + acyl carrier protein + carbon dioxide | cytosol | 2.3.1.86 | 428128.7.peg.1596 and 428128.7.peg.1599 | -
3-oxoacyl-[acyl-carrier-protein] reductase (n-C16:0) | 3-Oxohexadecanoyl-[acyl-carrier protein] + proton + Nicotinamide adenine dinucleotide phosphate - reduced <-> R-3-hydroxypalmitoyl-[acyl-carrier protein] + Nicotinamide adenine dinucleotide phosphate | cytosol | 1.1.1.100, 2.3.1.-, 2.3.1.85 | 428128.7.peg.1236 or 428128.7.peg.1598 or 428128.7.peg.534 or 428128.7.peg.549 | -
3-hydroxyacyl-[acyl-carrier-protein] dehydratase (n-C16:0) | R-3-hydroxypalmitoyl-[acyl-carrier protein] -> Water + trans-Hexadec-2-enoyl-[acyl-carrier protein] | cytosol | 2.3.1.-, 2.3.1.85, 2.3.1.86 | 428128.7.peg.1601 | -
3-oxoacyl-[acyl-carrier-protein] synthase (n-C18:0) | proton + Malonyl-[acyl-carrier protein] + Palmitoyl-ACP (n-C16:0ACP) -> 3-Oxooctadecanoyl-[acyl-carrier protein] + acyl carrier protein + carbon dioxide | cytosol | 2.3.1.41 | 428128.7.peg.1596 and 428128.7.peg.1599 | -
3-oxoacyl-[acyl-carrier-protein] reductase (n-C18:0) | 3-Oxooctadecanoyl-[acyl-carrier protein] + proton + Nicotinamide adenine dinucleotide phosphate - reduced <-> (R)-3-Hydroxyoctadecanoyl-[acyl-carrier protein] + Nicotinamide adenine dinucleotide phosphate | cytosol | 1.1.1.100 | 428128.7.peg.1236 or 428128.7.peg.1598 or 428128.7.peg.534 or 428128.7.peg.549 | -
3-hydroxyacyl-[acyl-carrier-protein] dehydratase (n-C18:0) | (R)-3-Hydroxyoctadecanoyl-[acyl-carrier protein] -> Water + trans-octadec-2-enoyl-[acyl-carrier protein] | cytosol | 2.3.1.-, 4.2.1.-, 4.2.1.61 | 428128.7.peg.1601 | -
2-methylpropionyl-ACPmalonyl-[acyl-carrier-protein] C-acyltransferase (decarboxylating) | 2-methylpropionyl-ACP,isobutyryl-ACP + proton + Malonyl-[acyl-carrier protein] -> 4-methyl-3-oxo-pentanoyl-ACP + acyl carrier protein + carbon dioxide | cytosol | - | 428128.7.peg.1596 and 428128.7.peg.1599 | -
4-methyl-3-oxo-pentanoyl-ACPNADP+ oxidoreductase | 4-methyl-3-oxo-pentanoyl-ACP + proton + Nicotinamide adenine dinucleotide phosphate - reduced <-> 4-methyl-3-hydroxy-pentanoyl-ACP + Nicotinamide adenine dinucleotide phosphate | cytosol | - | 428128.7.peg.1236 or 428128.7.peg.1598 or 428128.7.peg.534 or 428128.7.peg.549 | -
4-methyl-3-hydroxy-pentanoyl-ACP hydro-lyase | 4-methyl-3-hydroxy-pentanoyl-ACP -> 4-methyl-trans-pent-2-enoyl-ACP + Water | cytosol | - | 428128.7.peg.1601 | -
3-methylbutanoyl-ACPmalonyl-[acyl-carrier-protein] C-acyltransferase (decarboxylating) | 3-methylbutanoyl-ACP,isovaleryl-ACP + proton + Malonyl-[acyl-carrier protein] -> 5-methyl-3-oxo-hexanoyl-ACP + acyl carrier protein + carbon dioxide | cytosol | - | 428128.7.peg.1596 and 428128.7.peg.1599 | -
5-methyl-3-oxo-hexanoyl-ACPNADP+ oxidoreductase | 5-methyl-3-oxo-hexanoyl-ACP + proton + Nicotinamide adenine dinucleotide phosphate - reduced <-> 5-methyl-3-hydroxy-hexanoyl-ACP + Nicotinamide adenine dinucleotide phosphate | cytosol | - | 428128.7.peg.1236 or 428128.7.peg.1598 or 428128.7.peg.534 or 428128.7.peg.549 | -
5-methyl-3-hydroxy-hexanoyl-ACP hydro-lyase | 5-methyl-3-hydroxy-hexanoyl-ACP -> 5-methyl-trans-hex-2-enoyl-ACP + Water | cytosol | - | 428128.7.peg.1601 | -
4-methyl-3-oxo-hexanoyl-ACPmalonyl-[acyl-carrier-protein] C-acyltransferase (decarboxylating) | 2-methylbutanoyl-ACP,2-methylbutyryl-ACP + proton + Malonyl-[acyl-carrier protein] -> 4-methyl-3-oxo-hexanoyl-ACP + acyl carrier protein + carbon dioxide | cytosol | - | 428128.7.peg.1596 and 428128.7.peg.1599 | -
4-methyl-3-oxo-hexanoyl-ACPNADP+ oxidoreductase | 4-methyl-3-oxo-hexanoyl-ACP + proton + Nicotinamide adenine dinucleotide phosphate - reduced <-> 4-methyl-3-hydroxy-hexanoyl-ACP + Nicotinamide adenine dinucleotide phosphate | cytosol | - | 428128.7.peg.1236 or 428128.7.peg.1598 or 428128.7.peg.534 or 428128.7.peg.549 | -
4-methyl-3-hydroxy-hexanoyl-ACP hydro-lyase | 4-methyl-3-hydroxy-hexanoyl-ACP -> 4-methyl-trans-hex-2-enoyl-ACP + Water | cytosol | - | 428128.7.peg.1601 | -
4-methyl-pentanoyl-ACPmalonyl-[acyl-carrier-protein] C-acyltransferase (decarboxylating) | 4-methyl-pentanoyl-ACP + proton + Malonyl-[acyl-carrier protein] -> 6-methyl-3-oxo-heptanoyl-ACP + acyl carrier protein + carbon dioxide | cytosol | - | 428128.7.peg.1596 and 428128.7.peg.1599 | -
6-methyl-3-oxo-heptanoyl-ACPNADP+ oxidoreductase | 6-methyl-3-oxo-heptanoyl-ACP + proton + Nicotinamide adenine dinucleotide phosphate - reduced <-> 6-methyl-3-hydroxy-heptanoyl-ACP + Nicotinamide adenine dinucleotide phosphate | cytosol | - | 428128.7.peg.1236 or 428128.7.peg.1598 or 428128.7.peg.534 or 428128.7.peg.549 | -
6-methyl-3-hydroxy-heptanoyl-ACP hydro-lyase | 6-methyl-3-hydroxy-heptanoyl-ACP -> 6-methyl-trans-hept-2-enoyl-ACP + Water | cytosol | - | 428128.7.peg.1601 | -
4-methyl-hexanoyl-ACPmalonyl-[acyl-carrier-protein] C-acyltransferase (decarboxylating) | 4-methyl-hexanoyl-ACP + proton + Malonyl-[acyl-carrier protein] -> 6-methyl-3-oxo-octanoyl-ACP + acyl carrier protein + carbon dioxide | cytosol | - | 428128.7.peg.1596 and 428128.7.peg.1599 | -
6-methyl-3-oxo-octanoyl-ACPNADP+ oxidoreductase | 6-methyl-3-oxo-octanoyl-ACP + proton + Nicotinamide adenine dinucleotide phosphate - reduced <-> 6-methyl-3-hydroxy-octanoyl-ACP + Nicotinamide adenine dinucleotide phosphate | cytosol | - | 428128.7.peg.1236 or 428128.7.peg.1598 or 428128.7.peg.534 or 428128.7.peg.549 | -
6-methyl-3-hydroxy-octanoyl-ACP hydro-lyase | 6-methyl-3-hydroxy-octanoyl-ACP -> 6-methyl-trans-oct-2-enoyl-ACP + Water | cytosol | - | 428128.7.peg.1601 | -
5-methyl-hexanoyl-ACPmalonyl-[acyl-carrier-protein] C-acyltransferase (decarboxylating) | 5-methyl-hexanoyl-ACP + proton + Malonyl-[acyl-carrier protein] -> 7-methyl-3-oxo-octanoyl-ACP + acyl carrier protein + carbon dioxide | cytosol | - | 428128.7.peg.1596 and 428128.7.peg.1599 | -
7-methyl-3-oxo-octanoyl-ACPNADP+ oxidoreductase | 7-methyl-3-oxo-octanoyl-ACP + proton + Nicotinamide adenine dinucleotide phosphate - reduced <-> 7-methyl-3-hydroxy-octanoyl-ACP + Nicotinamide adenine dinucleotide phosphate | cytosol | - | 428128.7.peg.1236 or 428128.7.peg.1598 or 428128.7.peg.534 or 428128.7.peg.549 | -
7-methyl-3-hydroxy-octanoyl-ACP hydro-lyase | 7-methyl-3-hydroxy-octanoyl-ACP -> 7-methyl-trans-oct-2-enoyl-ACP + Water | cytosol | - | 428128.7.peg.1601 | -
3-oxoacyl-[acyl-carrier-protein] synthase (n-C6:0) | Butyryl-ACP (n-C4:0ACP) + proton + Malonyl-[acyl-carrier protein] -> 3-Oxohexanoyl-[acyl-carrier protein] + acyl carrier protein + carbon dioxide | cytosol | 2.3.1.86 | 428128.7.peg.1596 and 428128.7.peg.1599 | -
3-oxoacyl-[acyl-carrier-protein] reductase (n-C6:0) | 3-Oxohexanoyl-[acyl-carrier protein] + proton + Nicotinamide adenine dinucleotide phosphate - reduced <-> (R)-3-Hydroxyhexanoyl-[acyl-carrier protein] + Nicotinamide adenine dinucleotide phosphate | cytosol | 1.1.1.100, 2.3.1.-, 2.3.1.85 | 428128.7.peg.1236 or 428128.7.peg.1598 or 428128.7.peg.534 or 428128.7.peg.549 | -
3-hydroxyacyl-[acyl-carrier-protein] dehydratase (n-C6:0) | (R)-3-Hydroxyhexanoyl-[acyl-carrier protein] -> Water + trans-Hex-2-enoyl-[acyl-carrier protein] | cytosol | 2.3.1.-, 2.3.1.85, 2.3.1.86 | 428128.7.peg.1601 | -
6-methyl-heptanoyl-ACPmalonyl-[acyl-carrier-protein] C-acyltransferase (decarboxylating) | 6-methyl-heptanoyl-ACP + proton + Malonyl-[acyl-carrier protein] -> 8-methyl-3-oxo-nonanoyl-ACP + acyl carrier protein + carbon dioxide | cytosol | - | 428128.7.peg.1596 and 428128.7.peg.1599 | -
8-methyl-3-oxo-nonanoyl-ACPNADP+ oxidoreductase | 8-methyl-3-oxo-nonanoyl-ACP + proton + Nicotinamide adenine dinucleotide phosphate - reduced <-> 8-methyl-3-hydroxy-nonanoyl-ACP + Nicotinamide adenine dinucleotide phosphate | cytosol | - | 428128.7.peg.1236 or 428128.7.peg.1598 or 428128.7.peg.534 or 428128.7.peg.549 | -
8-methyl-3-hydroxy-nonanoyl-ACP hydro-lyase | 8-methyl-3-hydroxy-nonanoyl-ACP -> 8-methyl-trans-non-2-enoyl-ACP + Water | cytosol | - | 428128.7.peg.1601 | -
6-methyl-octanoyl-ACPmalonyl-[acyl-carrier-protein] C-acyltransferase (decarboxylating) | 6-methyl-octanoyl-ACP + proton + Malonyl-[acyl-carrier protein] -> 8-methyl-3-oxo-decanoyl-ACP + acyl carrier protein + carbon dioxide | cytosol | - | 428128.7.peg.1596 and 428128.7.peg.1599 | -
8-methyl-3-oxo-decanoyl-ACPNADP+ oxidoreductase | 8-methyl-3-oxo-decanoyl-ACP + proton + Nicotinamide adenine dinucleotide phosphate - reduced <-> 8-methyl-3-hydroxy-decanoyl-ACP + Nicotinamide adenine dinucleotide phosphate | cytosol | - | 428128.7.peg.1236 or 428128.7.peg.1598 or 428128.7.peg.534 or 428128.7.peg.549 | -
8-methyl-3-hydroxy-decanoyl-ACP hydro-lyase | 8-methyl-3-hydroxy-decanoyl-ACP -> 8-methyl-trans-dec-2-enoyl-ACP + Water | cytosol | - | 428128.7.peg.1601 | -
7-methyl-octanoyl-ACPmalonyl-[acyl-carrier-protein] C-acyltransferase (decarboxylating) | 7-methyl-octanoyl-ACP + proton + Malonyl-[acyl-carrier protein] -> 9-methyl-3-oxo-decanoyl-ACP + acyl carrier protein + carbon dioxide | cytosol | - | 428128.7.peg.1596 and 428128.7.peg.1599 | -
9-methyl-3-oxo-decanoyl-ACPNADP+ oxidoreductase | 9-methyl-3-oxo-decanoyl-ACP + proton + Nicotinamide adenine dinucleotide phosphate - reduced <-> 9-methyl-3-hydroxy-decanoyl-ACP + Nicotinamide adenine dinucleotide phosphate | cytosol | - | 428128.7.peg.1236 or 428128.7.peg.1598 or 428128.7.peg.534 or 428128.7.peg.549 | -
9-methyl-3-hydroxy-decanoyl-ACP hydro-lyase | 9-methyl-3-hydroxy-decanoyl-ACP -> 9-methyl-trans-dec-2-enoyl-ACP + Water | cytosol | - | 428128.7.peg.1601 | -
3-oxoacyl-[acyl-carrier-protein] synthase (n-C8:0) | proton + Hexanoyl-ACP (n-C6:0ACP) + Malonyl-[acyl-carrier protein] -> 3-Oxooctanoyl-[acyl-carrier protein] + acyl carrier protein + carbon dioxide | cytosol | 2.3.1.86 | 428128.7.peg.1596 and 428128.7.peg.1599 | -
3-oxoacyl-[acyl-carrier-protein] reductase (n-C8:0) | 3-Oxooctanoyl-[acyl-carrier protein] + proton + Nicotinamide adenine dinucleotide phosphate - reduced <-> (R)-3-Hydroxyoctanoyl-[acyl-carrier protein] + Nicotinamide adenine dinucleotide phosphate | cytosol | 1.1.1.100, 2.3.1.-, 2.3.1.85 | 428128.7.peg.1236 or 428128.7.peg.1598 or 428128.7.peg.534 or 428128.7.peg.549 | -
3-hydroxyacyl-[acyl-carrier-protein] dehydratase (n-C8:0) | (R)-3-Hydroxyoctanoyl-[acyl-carrier protein] -> Water + trans-Oct-2-enoyl-[acyl-carrier protein] | cytosol | 2.3.1.-, 2.3.1.85, 2.3.1.86 | 428128.7.peg.1601 | -
8-methyl-decanoyl-ACPmalonyl-[acyl-carrier-protein] C-acyltransferase (decarboxylating) | 8-methyl-decanoyl-ACP + proton + Malonyl-[acyl-carrier protein] -> 10-methyl-3-oxo-dodecanoyl-ACP + acyl carrier protein + carbon dioxide | cytosol | - | 428128.7.peg.1596 and 428128.7.peg.1599 | -
10-methyl-3-oxo-dodecanoyl-ACPNADP+ oxidoreductase | 10-methyl-3-oxo-dodecanoyl-ACP + proton + Nicotinamide adenine dinucleotide phosphate - reduced <-> 10-methyl-3-hydroxy-dodecanoyl-ACP + Nicotinamide adenine dinucleotide phosphate | cytosol | - | 428128.7.peg.1236 or 428128.7.peg.1598 or 428128.7.peg.534 or 428128.7.peg.549 | -
10-methyl-3-hydroxy-dodecanoyl-ACP hydro-lyase | 10-methyl-3-hydroxy-dodecanoyl-ACP -> 10-methyl-trans-dodec-2-enoyl-ACP + Water | cytosol | - | 428128.7.peg.1601 | -
8-methyl-nonanoyl-ACPmalonyl-[acyl-carrier-protein] C-acyltransferase (decarboxylating) | 8-methyl-nonanoyl-ACP + proton + Malonyl-[acyl-carrier protein] -> 10-methyl-3-oxo-undecanoyl-ACP + acyl carrier protein + carbon dioxide | cytosol | - | 428128.7.peg.1596 and 428128.7.peg.1599 | -
10-methyl-3-oxo-undecanoyl-ACPNADP+ oxidoreductase | 10-methyl-3-oxo-undecanoyl-ACP + proton + Nicotinamide adenine dinucleotide phosphate - reduced <-> 10-methyl-3-hydroxy-undecanoyl-ACP + Nicotinamide adenine dinucleotide phosphate | cytosol | - | 428128.7.peg.1236 or 428128.7.peg.1598 or 428128.7.peg.534 or 428128.7.peg.549 | -
10-methyl-3-hydroxy-undecanoyl-ACP hydro-lyase | 10-methyl-3-hydroxy-undecanoyl-ACP -> 10-methyl-trans-undec-2-enoyl-ACP + Water | cytosol | - | 428128.7.peg.1601 | -
9-methyl-decanoyl-ACPmalonyl-[acyl-carrier-protein] C-acyltransferase (decarboxylating) | 9-methyl-decanoyl-ACP + proton + Malonyl-[acyl-carrier protein] -> 11-methyl-3-oxo-dodecanoyl-ACP + acyl carrier protein + carbon dioxide | cytosol | - | 428128.7.peg.1596 and 428128.7.peg.1599 | -
11-methyl-3-oxo-dodecanoyl-ACPNADP+ oxidoreductase | 11-methyl-3-oxo-dodecanoyl-ACP + proton + Nicotinamide adenine dinucleotide phosphate - reduced <-> 11-methyl-3-hydroxy-dodecanoyl-ACP + Nicotinamide adenine dinucleotide phosphate | cytosol | - | 428128.7.peg.1236 or 428128.7.peg.1598 or 428128.7.peg.534 or 428128.7.peg.549 | -
11-methyl-3-hydroxy-dodecanoyl-ACP hydro-lyase | 11-methyl-3-hydroxy-dodecanoyl-ACP -> 11-methyl-trans-dodec-2-enoyl-ACP + Water | cytosol | - | 428128.7.peg.1601 | -
3-hydroxyacyl-CoA ((R)-3-hydroxybutanoyl-CoA) | (R)-3-hydroxybutanoyl-CoA(4-) <-> crotonoyl-CoA(4-) + Water | cytosol | - | - | -
3-hydroxyacyl-CoA dehydratase (3-hydroxybutanoyl-CoA) | (S)-3-hydroxybutanoyl-CoA(4-) <-> crotonoyl-CoA(4-) + Water | cytosol | 4.2.1.150, 4.2.1.17, 4.2.1.55 | - | -
3-hydroxyacyl-CoA dehydrogenase (acetoacetyl-CoA) | Acetoacetyl-CoA + proton + Nicotinamide adenine dinucleotide - reduced <-> (S)-3-hydroxybutanoyl-CoA(4-) + Nicotinamide adenine dinucleotide | cytosol | 1.1.1.35 | - | -
beta-ketoacyl-ACP synthase | Acetyl-ACP + proton + Malonyl-[acyl-carrier protein] -> acyl carrier protein + Acetoacetyl-ACP + carbon dioxide | cytosol | 2.3.1.-, 2.3.1.179, 2.3.1.180 | 428128.7.peg.1596 and 428128.7.peg.1599 | -
3-oxoacyl-[acyl-carrier-protein] reductase (n-C4:0) | Acetoacetyl-ACP + proton + Nicotinamide adenine dinucleotide phosphate - reduced <-> (3R)-3-Hydroxyacyl-[acyl-carrier protein] + Nicotinamide adenine dinucleotide phosphate | cytosol | 1.1.1.100 | 428128.7.peg.1236 or 428128.7.peg.1598 or 428128.7.peg.534 or 428128.7.peg.549 | -
3-hydroxyacyl-[acyl-carrier-protein] dehydratase (n-C4:0) | (3R)-3-Hydroxyacyl-[acyl-carrier protein] -> But-2-enoyl-[acyl-carrier protein] + Water | cytosol | 4.2.1.58 | 428128.7.peg.1601 | -
3-hydroxy-palmetoyl-ACP synthesis | 2 proton + Malonyl-[acyl-carrier protein] + Myristoyl-ACP (n-C14:0ACP) + Nicotinamide adenine dinucleotide phosphate - reduced -> R-3-hydroxypalmitoyl-[acyl-carrier protein] + acyl carrier protein + carbon dioxide + Nicotinamide adenine dinucleotide phosphate | cytosol | - | - | -

Subsystem: Fatty acid synthesis